Path2Models BMID000000141654: Glyoxylate and dicarboxylate metabolism
Organism: Bacteroides helcogenes (strain ATCC 35417 / DSM 20613 / JCM 6297 / P 36-108)
17 reactions and 28 genes.
The model assigns no subsystems; reactions are grouped by the KEGG pathway of their KEGG reaction, so a group may be only a fragment of its pathway. Arrows are two-way because the pipeline did not curate directions.

1. isocitrate hydro-lyase (cis-aconitate-forming), EC 4.2.1.3
   H2O + cis-aconitate(3-) <-> isocitrate(3-)  (intracellular)
   Genes: Bache_3315

2. citrate hydro-lyase (cis-aconitate-forming), EC 4.2.1.3, 4.2.1.4
   H2O + cis-aconitate(3-) <-> citrate  (intracellular)
   Genes: Bache_3315 or MetaCyc_GHID_3397_MONOMER

3. acetyl-CoA:oxaloacetate C-acetyltransferase (thioester-hydrolysing), EC 2.3.3.1, 2.3.3.3, 4.1.3.7
   H2O + acetyl-CoA(4-) + oxaloacetate <-> H(+) + CoA + citrate  (intracellular)
   Genes: Bache_3313 or MetaCyc_GHID_3395_MONOMER

4. L-Glutamate:ammonia ligase (ADP-forming), EC 6.3.1.2
   H(+) + L-glutamine zwitterion + ADP + phosphate <-> NH4(+) + ATP + L-glutamate  (intracellular)
   Genes: Bache_0570 or Bache_1514 or Bache_2070 or MetaCyc_GHID_589_MONOMER or MetaCyc_GHID_1555_MONOMER or MetaCyc_GHID_2125_MONOMER

5. L-glutamate:ferredoxin oxidoreductase (transaminating), EC 1.4.7.1
   2 H(+) + 2 reduced ferredoxin + 2-oxoglutarate + L-glutamine zwitterion <-> 2 oxidized ferredoxin + 2 L-glutamate  (intracellular)
   Genes: MetaCyc_GHID_1502_MONOMER

6. glycine synthase, EC 1.4.4.2, 1.8.1.4, 2.1.2.10
   glycine + (6S)-5,6,7,8-tetrahydrofolate + NAD(+) <-> NADH(2-) + CO(2) + NH4(+) + (6R)-5,10-methylenetetrahydrofolate  (intracellular)
   Genes: Bache_0947 or Bache_1675 or MetaCyc_GHID_2679_MONOMER

7. 5,10-Methylenetetrahydrofolate:glycine hydroxymethyltransferase, EC 2.1.2.1
   (6R)-5,10-methylenetetrahydrofolate + H2O + glycine <-> L-serine + (6S)-5,6,7,8-tetrahydrofolate  (intracellular)
   Genes: Bache_2475 or Bache_1675 or MetaCyc_GHID_2537_MONOMER

8. L-Serine:glyoxylate aminotransferase, EC 2.6.1.45
   L-serine + glyoxylate <-> glycine + 3-hydroxypyruvate  (intracellular)
   Genes: Bache_2475

9. 10-Formyltetrahydrofolate amidohydrolase, EC 3.5.1.10
   H2O + 10-formyltetrahydrofolate(2-) <-> H(+) + formate + (6S)-5,6,7,8-tetrahydrofolate  (intracellular)
   Genes: Bache_1872 or MetaCyc_GHID_1921_MONOMER

10. (S)-malate:NAD+ oxidoreductase, EC 1.1.1.299, 1.1.1.37, 1.1.1.38
   H(+) + NADH(2-) + oxaloacetate <-> NAD(+) + (S)-malate  (intracellular)
   Genes: Bache_0106 or Bache_0270 or MetaCyc_GHID_106_MONOMER

11. 1,2-Ethanediol:NAD+ oxidoreductase, EC 1.1.1.77
   H(+) + NADH(2-) + glycolaldehyde <-> ethylene glycol + NAD(+)  (intracellular)
   Genes: Bache_2994 or MetaCyc_GHID_3068_MONOMER

12. (R)-Methylmalonyl-CoA CoA-carbonylmutase, EC 5.4.99.2
   succinyl-CoA(5-) <-> (R)-methylmalonyl-CoA(5-)  (intracellular)
   Genes: Bache_3333 or Bache_3334

13. Methylmalonyl-CoA epimerase, EC 5.1.99.1
   (R)-methylmalonyl-CoA(5-) <-> (S)-methylmalonyl-CoA(5-)  (intracellular)
   Genes: Bache_1686

14. 4-hydroxy-2-oxoglutarate glyoxylate-lyase (pyruvate-forming), EC 4.1.1.3, 4.1.2.14, 4.1.3.16
   pyruvate + glyoxylate <-> 4-hydroxy-2-oxoglutarate(2-)  (intracellular)
   Genes: Bache_2036

15. 2-Phosphoglycolate phosphohydrolase, EC 3.1.3.18
   H2O + 2-phosphonatoglycolate(3-) <-> glycolate + phosphate  (intracellular)
   Genes: Bache_1331

16. (2S)-ethylmalonyl-CoA epimerase, EC 5.1.99.1
   (2S)-ethylmalonyl-CoA <-> (S)-ethylmalonyl-CoA  (intracellular)
   Genes: Bache_1686

17. hydrogen-peroxide:hydrogen-peroxide oxidoreductase, EC 1.11.1.21, 1.11.1.6
   2 H2O + dioxygen <-> 2 hydrogen peroxide  (intracellular)